Methionine and cysteine metabolism in Sulfolobus solfataricus P2
Subsystem of AGORA 1.03 Sulfolobus solfataricus P2, a genome-scale metabolic model of Sulfolobus solfataricus P2. It holds 16 reactions and 12 genes.

reaction | equation | compartment | EC | gene rule | PMID
Methyltransferase | 5 Methyltetrahydropteroyltri L glutamate + S-Adenosyl-L-homocysteine + H+ <=> S-Adenosyl-L-methionine + Tetrahydropteroyltri L glutamate | cytosol | - | g.637.peg.2190 or g.637.peg.2056 | -
Adenosylhomocysteinase | S-Adenosyl-L-homocysteine + H2O <=> Adenosine + L-homocysteine | cytosol | - | g.637.peg.2394 or g.637.peg.535 | -
Cystathionine Beta-Synthase | L-homocysteine + L-serine => L-cystathionine + H2O | cytosol | 4.2.1.22 | - | -
Cystathionine G-Lyase | L-cystathionine + H2O => 2-Oxobutanoate + L-cysteine + Ammonium | cytosol | 4.4.1.1 | - | -
O-succinylhomoserine lyase (elimination), reversible | H2O + O-Succinyl-L-homoserine <=> 2-Oxobutanoate + H+ + Ammonium + Succinate | cytosol | 2.5.1.48, 4.2.99.9, 4.3.1 | g.637.peg.1079 | -
O-succinylhomoserine lyase reversible | L-cysteine + O-Succinyl-L-homoserine <=> L-cystathionine + H+ + Succinate | cytosol | - | 273057.1.peg.2152 | -
cysteine synthase (Thiosulfate) | O-Acetyl-L-serine + Reduced thioredoxin + thiosulfate(2-) <=> acetate + L-cysteine + H+ + Sulfite + Oxidized thioredoxin | cytosol | - | 273057.1.peg.323 | -
O-Acetyl-L-homoserine succinate-lyase (adding cysteine) | O-Acetyl-L-homoserine + L-cysteine => acetate + L-cystathionine + H+ | cytosol | 2.5.1.48 | 273057.1.peg.2152 | -
sulfite reductase (NADPH2) | 3 H2O + Hydrogen sulfide + 3 NADP+ <=> 5 H+ + 3 NADPH + Sulfite | cytosol | 1.8.1.2 | unknown gene and g.637.peg.1285 | -
5 methyltetrahydropteroyltriglutamate homocysteine S methyltransferase | 5 Methyltetrahydropteroyltri L glutamate + L-homocysteine => L-methionine + Tetrahydropteroyltri L glutamate | cytosol | - | 273057.1.peg.368 or 273057.1.peg.369 | -
Methionine Adenosyltransferase | ATP + H2O + L-methionine => S-Adenosyl-L-methionine + phosphate + Diphosphate | cytosol | 2.5.1.6 | g.637.peg.251 | -
RE3009C | Phosphoadenosine phosphosulfate + Reduced thioredoxin => 2 H+ + adenosine 3,5-bismonophosphate(4-) + Sulfite + Oxidized thioredoxin | cytosol | - | g.637.peg.1043 and g.637.peg.1043 | -
S-ribosylhomocysteine cleavage enzyme | S-Ribosyl-L-homocysteine => 4,5-dihydroxy-2,3-pentanedione + L-homocysteine | cytosol | 4.4.1.21 | - | -
Serine acetyltransferase (EC 2.3.1.30) | Acetyl-CoA + L-serine => O-Acetyl-L-serine + CoA | cytosol | - | - | -
cysteine synthase | O-Acetyl-L-serine + Hydrogen sulfide => acetate + L-cysteine + H+ | cytosol | 2.5.1.47, 2.5.1.65 | 273057.1.peg.323 | -
O-succinylhomoserine lyase (H2S), irreversible | Hydrogen sulfide + O-Succinyl-L-homoserine => H+ + L-homocysteine + Succinate | cytosol | 2.5.1.-, 2.5.1.48 | 273057.1.peg.2152 | -